Cardiolipin Biosynthesis CL(i-14:0/i-17:0/i-21:0/24:0) (PW477563)

Organism: Homo sapiens
Category: Metabolic

Description
Cardiolipin (CL) is an important component of the inner mitochondrial membrane where it constitutes about 20% of the total lipid composition. It is essential for the optimal function of numerous enzymes that are involved in mitochondrial energy metabolism (Wikipedia). Cardiolipin biosynthesis occurs mainly in the mitochondria, but there also exists an alternative synthesis route for CDP-diacylglycerol that takes place in the endoplasmic reticulum. This second route may supplement this pathway. All membrane-localized enzymes are coloured dark green in the image. First, dihydroxyacetone phosphate (or glycerone phosphate) from glycolysis is used by the cytosolic enzyme glycerol-3-phosphate dehydrogenase [NAD(+)] to synthesize sn-glycerol 3-phosphate. Second, the mitochondrial outer membrane enzyme glycerol-3-phosphate acyltransferase esterifies an acyl-group to the sn-1 position of sn-glycerol 3-phosphate to form 1-acyl-sn-glycerol 3-phosphate (lysophosphatidic acid or LPA). Third, the enzyme 1-acyl-sn-glycerol-3-phosphate acyltransferase converts LPA into phosphatidic acid (PA or 1,2-diacyl-sn-glycerol 3-phosphate) by esterifying an acyl-group to the sn-2 position of the glycerol backbone. PA is then transferred to the inner mitochondrial membrane to continue cardiolipin synthesis. Fourth, magnesium-dependent phosphatidate cytidylyltransferase catalyzes the conversion of PA into CDP-diacylglycerol. Fifth, CDP-diacylglycerol--glycerol-3-phosphate 3-phosphatidyltransferase synthesizes phosphatidylglycerophosphate (PGP). Sixth, phosphatidylglycerophosphatase and protein-tyrosine phosphatase dephosphorylates PGP to form phosphatidylglycerol (PG). Last, cardiolipin synthase catalyzes the synthesis of cardiolipin by transferring a phosphatidyl group from a second CDP-diacylglycerol to PG. It requires a divalent metal cation cofactor.

Reactions among these elements
1. Dihydroxyacetone phosphate + NADH => Glycerol 3-phosphate + NAD; enzyme: Glycerol-3-phosphate dehydrogenase [NAD(+)], cytoplasmic (GPD1)
2. Isotetradecanoyl-CoA + Glycerol 3-phosphate => Coenzyme A + LysoPA(i-14:0/0:0); enzyme: Glycerol-3-phosphate acyltransferase (GPAM)
3. LysoPA(i-14:0/0:0) + Isoheptadecanoyl-CoA => PA(i-14:0/i-17:0) + Coenzyme A; enzyme: 1-Acyl-sn-glycerol-3-phosphate acyltransferase epsilon (AGPAT5)
4. Cytidine triphosphate + PA(i-14:0/i-17:0) => Pyrophosphate + CDP-DG(i-14:0/i-17:0); enzyme: Phosphatidate cytidylyltransferase 2 (CDS2)
5. CDP-DG(i-14:0/i-17:0) + Glycerol 3-phosphate => PGP(i-14:0/i-17:0) + Cytidine monophosphate; enzyme: CDP-diacylglycerol--glycerol-3-phosphate 3-phosphatidyltransferase, mitochondrial (PGS1)

Proteins
Glycerol-3-phosphate dehydrogenase [NAD(+)], cytoplasmic (GPD1, P21695); 1-Acyl-sn-glycerol-3-phosphate acyltransferase epsilon (AGPAT5, Q9NUQ2); Phosphatidate cytidylyltransferase 2 (CDS2, O95674); CDP-diacylglycerol--glycerol-3-phosphate 3-phosphatidyltransferase, mitochondrial (PGS1, Q32NB8); Phosphatidylglycerophosphatase and protein-tyrosine phosphatase 1 (PTPMT1, Q8WUK0); Cardiolipin synthase (CRLS1, Q9UJA2); Glycerol-3-phosphate acyltransferase

Genes in the diagram
GPAM

Metabolites
CDP-DG(i-14:0/i-17:0); Coenzyme A; Cytidine monophosphate; Cytidine triphosphate; Dihydroxyacetone phosphate; Glycerol 3-phosphate; Hydrogen Ion; Isoheptadecanoyl-CoA; Isotetradecanoyl-CoA; LysoPA(i-14:0/0:0); NAD; NADH; PA(i-14:0/i-17:0); PG(16:0/16:0); PGP(i-14:0/i-17:0); Phosphate; Pyrophosphate; Water

References
PMID 16678169, PMID 21173190, PMID 22409430, PMID 16460752